One subsystem of rm_E_siliculosus (natJimenez/eukaryo_methods), a genome-scale metabolic model of an organism or community that the file does not name: 21 reactions and 24 genes.
The model file names no subsystems; reactions are grouped by the subsystem or pathway that their identifiers have in BiGG, VMH, KEGG or MetaCyc, so a group may be only a fragment of its pathway.

1. protochlorophyllide oxidoreductase, EC 1.3.1.33
   Light + protochlorophyllide a + NADPH + H+ => chlorophyllide a + NADP+  (system)
   Genes: CBJ31888.1 or CBN79181.1

2. chlorophyll synthetase;chlorophyllide-a:phytyl-diphosphate phytyltransferase, EC 2.5.1.62
   chlorophyllide a + phytyl diphosphate + H+ <=> chlorophyll a + diphosphate  (system)
   Genes: CBJ27235.1

3. 3,8-divinyl protochlorophyllide a 8-vinyl-reductase (NADPH);3,8-divinyl protochlorophyllide 8-vinyl reductase, EC 1.3.1.75
   protochlorophyllide a + NADP+ <=> 3,8-divinyl protochlorophyllide a + NADPH + H+  (system)
   Genes: CBJ30364.1

4. 3,8-divinyl-protochlorophyllide oxidoreductase, EC 1.3.1.33
   3,8-divinyl protochlorophyllide a + Light + NADPH + H+ => 3,8-divinyl chlorophyllide a + NADP+  (system)
   Genes: CBJ31888.1 or CBN79181.1

5. 3,8-divinyl-chlorophyllide 8-vinyl reductase;3,8-divinyl chlorophyllide a 8-vinyl-reductase (NADPH), EC 1.3.1.75
   3,8-divinyl chlorophyllide a + NADPH + H+ => chlorophyllide a + NADP+  (system)
   Genes: CBJ30364.1

6. uroporphyrinogen-I decarboxylase;uroporphyrinogen I decarboxylase;uroporphyrinogen decarboxylase, EC 4.1.1.37
   uroporphyrinogen-I + 4 H+ => 4 CO2 + coproporphyrinogen I  (system)
   Genes: CBN74278.1

7. 15,16-dihydrobiliverdin:ferredoxin oxidoreductase, EC 1.3.7.2
   (Z,Z)-biliverdin-IX alpha + 2 H+ + 2 Reduced-ferredoxins => 15,16-dihydrobiliverdin + 2 Oxidized-ferredoxins  (system)
   Genes: CBN75847.1

8. phycoerythrobilin:ferredoxin oxidoreductase, EC 1.3.7.3
   15,16-dihydrobiliverdin + 2 H+ + 2 Reduced-ferredoxins => (3Z)-phycoerythrobilin + 2 Oxidized-ferredoxins  (system)
   Genes: CBJ33174.1

9. deferrochelatase;protoporphyrin ferrochelatase, EC 4.99.1.1
   protoheme + 2 H+ <=> Fe2+ + protoporphyrin IX  (system)
   Genes: CBJ25992.1

10. magnesium chelatase, EC 6.6.1.1
   ATP + Mg2+ + protoporphyrin IX + H2O => ADP + Mg-protoporphyrin + 3 H+ + phosphate  (system)
   Genes: CBJ25524.1 or CBJ27091.1 or CBJ27229.1

11. magnesium protoporphyrin IX methyltransferase;S-adenosyl-L-methionine:Mg-protoporphyrin IX methyltransferase, EC 2.1.1.11
   Mg-protoporphyrin + S-adenosyl-L-methionine => S-adenosyl-L-homocysteine + magnesium-protoporphyrin IX 13-monomethyl ester  (system)
   Genes: CBJ48352.1

12. heme o synthase;heme O synthase, EC 2.5.1.141
   (2E,6E)-farnesyl diphosphate + protoheme + H2O => ferroheme o + diphosphate  (system)
   Genes: CBN73843.1

13. coproporphyrinogen III oxidase;coproporphyrinogen-III oxidase, EC 1.3.3.3
   coproporphyrinogen III + oxygen + 2 H+ => 2 CO2 + protoporphyrinogen IX + 2 H2O  (system)
   Genes: CBJ29596.1 or CBN73780.1

14. glutamate-1-semialdehyde aminotransferase;glutamate-1-semialdehyde 2,1-aminomutase, EC 5.4.3.8
   (S)-4-amino-5-oxopentanoate => 5-aminolevulinate  (system)
   Genes: CBJ27347.1

15. porphobilinogen synthase, EC 4.2.1.24
   2 5-aminolevulinate => porphobilinogen + H+ + 2 H2O  (system)
   Genes: CBN74212.1

16. hydroxymethylbilane synthase;porphobilinogen deaminase, EC 2.5.1.61
   4 porphobilinogen + H2O => 4 ammonium + preuroporphyrinogen  (system)
   Genes: CBJ30046.1

17. uroporphyrinogen III cosynthetase;uroporphyrinogen-III synthase;uroporphyrinogen III synthase, EC 4.2.1.75
   preuroporphyrinogen => uroporphyrinogen-III + H2O  (system)
   Genes: CBN75098.1

18. uroporphyrinogen decarboxylase;uroporphyrinogen-III decarboxylase;uroporphyrinogen III decarboxylase, EC 4.1.1.37
   4 H+ + uroporphyrinogen-III => 4 CO2 + coproporphyrinogen III  (system)
   Genes: CBJ49184.1 or CBN74275.1 or CBN74278.1

19. coproporphyrinogen dehydrogenase;coproporphyrinogen III dehydrogenase, EC 1.3.98.3
   coproporphyrinogen III + 2 S-adenosyl-L-methionine => 2 CO2 + 2 5'-deoxyadenosine + 2 L-methionine + protoporphyrinogen IX  (system)
   Genes: CBJ30711.1

20. glutamyl-tRNAGlu synthetase;glutamatemdashtRNA ligase, EC 6.1.1.17
   ATP + L-glutamate + GLT-tRNAs => AMP + Charged-GLT-tRNAs + diphosphate  (system)
   Genes: CBJ28170.1

21. glutamyl-tRNA reductase, EC 1.2.1.70
   Charged-GLT-tRNAs + NADPH + H+ => GLT-tRNAs + (S)-4-amino-5-oxopentanoate + NADP+  (system)
   Genes: CBN76275.1

Genes: CBJ48352.1, CBJ29596.1, CBN73780.1, CBJ31888.1, CBN79181.1, CBJ27347.1, CBJ25524.1, CBJ27091.1, CBJ27229.1, CBJ30364.1, CBN75098.1, CBJ28170.1, CBJ30711.1, CBN76275.1, CBJ27235.1, CBN74278.1, CBN75847.1, CBJ25992.1, CBJ33174.1, CBJ30046.1, CBJ49184.1, CBN74275.1, CBN74212.1, CBN73843.1

Subsystem: Porphyrin and chlorophyll metabolism